One subsystem of AGORA2 Streptococcus agalactiae GB00919, a genome-scale metabolic model of Streptococcus agalactiae GB00919, version 2.01: 6 reactions and 5 genes.

reaction | equation | compartment | EC | gene rule | PMID
Pyridoxine biosynthesis glutamine amidotransferase | Glyceraldehyde 3-phosphate + L-glutamine + D-ribulose 5-phosphate(2-) -> L-glutamate + 3 H2O + H+ + phosphate + Pyridoxal 5-phosphate | cytosol | 2.4.2.- | - | -
O-Phospho-4-hydroxy-L-threonine:2-oxoglutarate aminotransferase | L-glutamate + 2-Oxo-3-hydroxy-4-phosphobutanoate <-> 2-Oxoglutarate + O-Phospho-4-hydroxy-L-threonine | cytosol | 2.6.1.52 | 1154949.3.405.peg | -
4-Hydroxy-L-threonine synthase | H2O + O-Phospho-4-hydroxy-L-threonine -> 4-Hydroxy-L-threonine + phosphate | cytosol | 4.2.3.1 | WP_001029137.1 or SAG0358_RS0109985 | -
Pyridoxamine Kinase | ATP + Pyridoxamine -> ADP + H+ + Pyridoxamine 5-phosphate | cytosol | 2.7.1.35 | WP_001220331.1 or SAG0358_RS0111680 | -
Pyridoxal Kinase | ATP + Pyridoxal -> ADP + H+ + Pyridoxal 5-phosphate | cytosol | 2.7.1.35 | SAG0358_RS0111680 or WP_001220331.1 | -
Pyridoxine Kinase | ATP + Pyridoxine -> ADP + H+ + Pyridoxine 5-phosphate | cytosol | 2.7.1.35 | SAG0358_RS0111680 or WP_001220331.1 | -

Subsystem: Vitamin B6 metabolism